Gut microbiome atlas model msp_1081: Streptomycin biosynthesis
Organism: Fusobacterium gonidiaformans (metagenomic species pangenome msp_1081)
7 reactions.
The model file names no subsystems; reactions are grouped by the subsystem or pathway that their identifiers have in BiGG, VMH, KEGG or MetaCyc, so a group may be only a fragment of its pathway.

reaction | equation | compartment | EC | gene rule | PMID
ATP:D-glucose 6-phosphotransferase | ATP + D-Glucose => ADP + D-glucose-6-phosphate | cytosol | 2.7.1.1, 2.7.1.2 | - | -
myo-Inositol:NAD+ 2-oxidoreductase | NADH + H+ + 2-Inosose => NAD + L-Inositol | cytosol | 1.1.1.18 | - | -
1D-myo-Inositol 3-phosphate phosphahydrolase | H2O + Inositol 3-phosphate => Phosphate + H+ + L-Inositol | cytosol | 3.1.3.25 | - | -
dTTP:alpha-D-glucose-1-phosphate thymidylyltransferase | Glucose-1-phosphate + TTP <=> PPi + dTDPglucose | cytosol | 2.7.7.24, 2.7.7.33 | - | -
dTDPglucose 4,6-hydro-lyase | dTDPglucose => H2O + dTDP-4-oxo-6-deoxy-D-glucose | cytosol | 4.2.1.46 | - | -
dTDP-4-dehydro-6-deoxy-D-glucose 3,5-epimerase | dTDP-4-oxo-6-deoxy-D-glucose <=> dTDP-4-oxo-L-rhamnose | cytosol | 5.1.3.13 | - | -
dTDP-6-deoxy-L-mannose:NADP+ 4-oxidoreductase | NADPH + H+ + dTDP-4-oxo-L-rhamnose => NADP + dTDP-rhamnose | cytosol | 1.1.1.133 | - | -